Terpenoid backbone biosynthesis in Shewanella oneidensis
Subsystem of Shewanella_oneidensis_MR-1_SEED_model (cdanielmachado/carveme_paper), a genome-scale metabolic model of Shewanella oneidensis. It holds 12 reactions and 8 genes.
The model file names no subsystems; reactions are grouped by the subsystem or pathway that their identifiers have in BiGG, VMH, KEGG or MetaCyc, so a group may be only a fragment of its pathway.

reaction | equation | compartment | EC | gene rule | PMID
rxn04996_c0: dimethyallyl diphosphate:NADP+ oxidoreductase | NADPH + H+ + 1-Hydroxy-2-methyl-2-butenyl 4-diphosphate -> H2O + NADP + DMAPP | cytosol_0 | 1.17.1.2 | SO3529 | -
rxn01213_c0: Dimethylallyl-diphosphate:isopentenyl-diphosphate | Isopentenyldiphosphate + DMAPP -> PPi + H+ + Geranyldiphosphate | cytosol_0 | 2.5.1.1 | unknown genes and SO1526 and SO3653 | -
rxn01466_c0: Geranyl-diphosphate:isopentenyl-diphosphate geranyltrans-transferase | Isopentenyldiphosphate + Geranyldiphosphate -> PPi + H+ + Farnesyldiphosphate | cytosol_0 | 2.5.1.10 | unknown genes and SO3653 and SO1526) or SO1526 | -
rxn01486_c0: trans trans Farnesyl diphosphate isopentenyl diphosphate farnesyltranstransferase | Isopentenyldiphosphate + Farnesyldiphosphate -> PPi + H+ + Geranylgeranyl diphosphate | cytosol_0 | 2.5.1.29 | SO3653 | -
rxn09345_c0: Undecaprenyl diphosphate synthase | 8 Isopentenyldiphosphate + Farnesyldiphosphate <-> 8 PPi + 8 H+ + Bactoprenyl diphosphate | cytosol_0 | 2.5.1.31 | SO1633 | -
rxn03958_c0: 1-Deoxy-D-xylulose-5-phosphate isomeroreductase | NADP + 2-C-methyl-D-erythritol4-phosphate <-> NADPH + H+ + 1-deoxy-D-xylulose5-phosphate | cytosol_0 | 1.1.1.267 | SO1635 | -
rxn08352_c0: 1-hydroxy-2-methyl-2-(E)-butenyl 4-diphosphate reductase (dmpp) | NADH + H+ + 1-Hydroxy-2-methyl-2-butenyl 4-diphosphate -> H2O + NAD + DMAPP | cytosol_0 | 1.17.1.2 | SO3529 | -
rxn08756_c0: isopentenyl diphosphate NAD plus oxidoreductase | NADH + H+ + 1-Hydroxy-2-methyl-2-butenyl 4-diphosphate -> H2O + NAD + Isopentenyldiphosphate | cytosol_0 | 1.17.1.2 | SO3529 | -
rxn03907_c0: CTP: 2-C-Methyl-D-erythritol 4-phosphate cytidylyltransferase | CTP + 2-C-methyl-D-erythritol4-phosphate <-> PPi + 4--cytidine5-diphospho-2-C-methyl-D-erythritol | cytosol_0 | 2.7.7.60 | SO3438 | -
rxn03908_c0: ATP 4 Cytidine 5 diphospho 2 C methyl D erythritol 2 phosphotransferase | ATP + 4--cytidine5-diphospho-2-C-methyl-D-erythritol <-> ADP + H+ + 2-phospho-4--cytidine5-diphospho-2-C-methyl-D-erythritol | cytosol_0 | 2.7.1.148 | SO3836 | -
rxn03910_c0: 2 Phospho 4 cytidine 5 diphospho 2 C methyl D erythritol CMP lyase cyclizing | 2-phospho-4--cytidine5-diphospho-2-C-methyl-D-erythritol <-> CMP + 2-C-methyl-D-erythritol2-4-cyclodiphosphate | cytosol_0 | 4.6.1.12 | SO3437 | -
rxn04113_c0: isopentenyl-diphosphate:NAD(P)+ oxidoreductase | NADPH + H+ + 1-Hydroxy-2-methyl-2-butenyl 4-diphosphate -> H2O + NADP + Isopentenyldiphosphate | cytosol_0 | 1.17.1.2 | SO3529 | -